Pathway: Biosynthesis of unsaturated fatty acids - Haemophilus influenzae C486
KEGG pathway hic01040
Organism: Haemophilus influenzae C486 (Prokaryotes > Bacteria > other Gammaproteobacteria > Haemophilus)
The steps and any description are KEGG's general ones. This genome's genes are matched to them by orthology.
Class: Metabolism > Lipid metabolism

[Reactions]
* Palmitoyl-CoA => Hexadecanoic acid. Palmitoyl-CoA + H2O <=> CoA + Hexadecanoic acid (R01274, EC 3.1.2.20, 3.1.2.-). Catalysed by acyl-CoA thioesterase II: tesB (NTHIC486_00966); acyl-CoA thioesterase: NTHIC486_00147.
